Pentose phosphate pathway in Streptococcus pneumoniae EU NP01
Subsystem of AGORA2 Streptococcus pneumoniae EU NP01, a genome-scale metabolic model of Streptococcus pneumoniae EU NP01, version 2.01. It holds 18 reactions and 16 genes.

reaction | equation | compartment | EC | gene rule | PMID
EDA_R: 2-dehydro-3-deoxy-D-gluconate-6-phosphate | 2-Dehydro-3-deoxy-D-gluconate 6-phosphate <-> Glyceraldehyde 3-phosphate + Pyruvate | cytosol | 4.1.2.14 | 760877.3.307_1.peg | -
DRPAr: 2-Deoxy-D-ribose-5-phosphate acetaldehyde-lyase | 2-deoxy-D-ribose 5-phosphate(2-) <-> Acetaldehyde + Glyceraldehyde 3-phosphate | cytosol | 4.1.2.4 | SPAR136_RS07590 | -
TKT1: Transketolase | alpha-D-Ribose 5-phosphate + D-xylulose 5-phosphate(2-) <-> Glyceraldehyde 3-phosphate + Sedoheptulose 7-phosphate | cytosol | 2.2.1.1 | 760877.3.2056_42.peg or 760877.3.2197_43.peg or 760877.3.2198_44.peg | -
TKT2: Transketolase | D-Erythrose 4-phosphate + D-xylulose 5-phosphate(2-) <-> D-Fructose 6-phosphate + Glyceraldehyde 3-phosphate | cytosol | 2.2.1.1 | 760877.3.2056_42.peg or 760877.3.2197_43.peg or 760877.3.2198_44.peg | -
PFK_3: ATPSedoheptulose 7-phosphate 1-phosphotransferase | ATP + Sedoheptulose 7-phosphate -> ADP + H+ + Sedoheptulose 1,7-bisphosphate | cytosol | 2.7.1.11 | SPAR136_RS07895 | -
FBA3: Sedoheptulose 1,7-bisphosphate D-glyceraldehyde-3-phosphate-lyase | Sedoheptulose 1,7-bisphosphate <-> Dihydroxyacetone phosphate + D-Erythrose 4-phosphate | cytosol | 4.1.2.13 | SPAR136_RS06490 | -
G6PBDH: beta-D-Glucose-6-phosphateNADP+ 1-oxoreductase | beta-D-glucose 6-phosphate + NADP+ <-> 6-phospho-D-glucono-1,5-lactone + H+ + NADPH | cytosol | 1.1.1.49 | 760877.3.1232_46.peg | -
PGL: 6-Phosphogluconolactonase | 6-phospho-D-glucono-1,5-lactone + H2O -> 6-Phospho-D-gluconate + H+ | cytosol | 3.1.1.31 | 760877.3.1480_32.peg | -
GND: Phosphogluconate Dehydrogenase | 6-Phospho-D-gluconate + NADP+ -> CO2 + NADPH + D-ribulose 5-phosphate(2-) | cytosol | 1.1.1.351, 1.1.1.44 | 760877.3.361_18.peg | -
RPE: Ribulose 5-Phosphate 3-Epimerase | D-ribulose 5-phosphate(2-) <-> D-xylulose 5-phosphate(2-) | cytosol | 5.1.3.1 | SPAR136_RS13290 | -
RPI: Ribose-5-Phosphate Isomerase | alpha-D-Ribose 5-phosphate <-> D-ribulose 5-phosphate(2-) | cytosol | 5.3.1.6 | 760877.3.812_39.peg | -
G6PDH2: glucose 6-phosphate dehydrogenase | D-Glucose 6-phosphate + NADP+ -> 6-phospho-D-glucono-1,5-lactone + H+ + NADPH | cytosol | - | 760877.3.1232_46.peg | -
PPM: Phosphopentomutase | alpha-D-Ribose 1-phosphate <-> alpha-D-Ribose 5-phosphate | cytosol | 5.4.2.-, 5.4.2.2, 5.4.2.7 | SPAR136_RS07525 | -
PRPPS: Phosphoribosylpyrophosphate Synthetase | ATP + alpha-D-Ribose 5-phosphate <-> AMP + H+ + 5-Phospho-alpha-D-ribose 1-diphosphate | cytosol | 2.7.6.1 | SPAR136_RS03800 or SPAR136_RS08840 | -
RBK_L1: L-ribulokinase (L-ribulose) | ATP + L-Ribulose -> ADP + H+ + L-Ribulose 5-phosphate | cytosol | 2.7.1.16 | - | -
XYLTD_Dr: Xylitol Dehydrogenase (D-Xyulose-Forming) | NAD+ + xylitol <-> H+ + NADH + D-xylulose | cytosol | 1.1.1.9 | SPAR136_RS09635 | -
XYLK: Xylulokinase | ATP + D-xylulose -> ADP + H+ + D-xylulose 5-phosphate(2-) | cytosol | 2.7.1.17 | - | -
r0570: 2-Deoxy-D-Ribose 1-Phosphate 1, 5-Phosphomutase Ec:5.4.2.7 | 2-Deoxy-D-ribose 1-phosphate <-> 2-deoxy-D-ribose 5-phosphate(2-) | cytosol | 5.4.2.7 | SPAR136_RS07525 | -